Rhodoferax_mEmC_24_nex (diana-sz/community_ecms): [array([], dtype='<U1')] (part 4 of 4)
Organism: an organism or community that the file does not name
772 reactions.

578. 5-methylthioribose kinase (MTRK), EC 2.7.1.100
   5-Methylthio-D-ribose + ATP C10H12N5O13P3 -> 5-Methylthio-5-deoxy-D-ribose 1-phosphate + ADP C10H12N5O10P2 + H+  (cytosol)

579. phenylacetate-CoA ligase (PACCOAL), EC 6.2.1.30
   ATP C10H12N5O13P3 + CoA + Phenethyl acetate -> AMP + Phenylacetyl-CoA + Diphosphate  (cytosol)

580. 3-Fumarylpyruvate acylhydrolase (APYRH)
   3fpyr + H2O -> Fumarate + H+ + Pyruvate  (cytosol)

581. 3-carboxy-cis,cis-muconate cycloisomerase (CMCI)
   2c25dho <-> 3cmuc + H+  (cytosol)

582. CDP-glucose 4,6-dehydratase (CDPGD)
   CDP-glucose <-> cdpddg + H2O  (cytosol)

583. L-sorbosone dehydrogenase (SBDH)
   NADP+ + D-Sorbitol 6-phosphate -> H+ + NADPH + Sorbose 1-phosphate  (cytosol)

584. beta-glucosidase (cellobiose) (BG_CELLB), EC 3.2.1.21, 3.2.1.74
   Cellobiose + H2O -> 2 glc-D  (extracellular space)

585. D-glucose transport via ABC system (GLCabc), EC 3.6.3.17
   ATP C10H12N5O13P3 [cytosol] + glc-D [extracellular space] + H2O [cytosol] -> ADP C10H12N5O10P2 [cytosol] + glc-D [cytosol] + H+ [cytosol] + Phosphate [cytosol]

586. galactarate dehydratase (GALCTD), EC 4.2.1.42
   galctr-D -> 5 Dehydro 4 deoxy D glucarate C6H6O7 + H2O  (cytosol)

587. 5-dehydro-4-deoxyglucarate aldolase (GLCRAL), EC 4.1.2.20
   5 Dehydro 4 deoxy D glucarate C6H6O7 -> 2 Hydroxy 3 oxopropanoate + Pyruvate  (cytosol)

588. 1,4-alpha-glucan branching enzyme (GBEZY)
   1 4 alpha D Glucosyl n C6H12O6 -> Glycogen C6H10O5  (cytosol)

589. D-malate dehydrogenase (NAD) (ME1x_D)
   mal-D + NAD+ -> CO2 + NADH + Pyruvate  (cytosol)

590. D-mannonate hydrolyase (MNNH), EC 4.2.1.8
   D-Mannonate -> 2-Dehydro-3-deoxy-D-gluconate + H2O  (cytosol)

591. 2-dehydro-3-deoxy-D-gluconate transport via proton symport, reversible (DDGLCNt2)
   2-Dehydro-3-deoxy-D-gluconate [extracellular space] + H+ [extracellular space] <-> 2-Dehydro-3-deoxy-D-gluconate [cytosol] + H+ [cytosol]

592. ethanolamine ammonia-lyase (ETHAAL), EC 4.3.1.7
   Ethanolamine -> Acetaldehyde + Ammonium  (cytosol)

593. GDPmannose 4,6-dehydratase (GDPMD)
   GDP D mannose C16H23N5O16P2 -> gdpddm + H2O  (cytosol)

594. GDP-4-dehydro-6-deoxy-D-mannose epimerase (GDMANE), EC 5
   gdpddm <-> GDP-4-oxo-L-fucose  (cytosol)

595. GDP-4-oxo-L-fucose reductase (GOFUCR), EC 1.1.1.271
   GDP-4-oxo-L-fucose + H+ + NADPH -> GDP-L-fucose + NADP+  (cytosol)

596. mannose-1-phosphate guanylyltransferase (GDP) (MAN1PT2), EC 2.7.7.22
   GDP C10H12N5O11P2 + H+ + D-Mannose 1-phosphate -> GDP D mannose C16H23N5O16P2 + Phosphate  (cytosol)

597. myo-inositol 1-phosphatase (MI1PP), EC 3.1.3.25
   H2O + mi1p-D -> Myo-Inositol + Phosphate  (cytosol)

598. mercury(II) reductase (HGR)
   Mercury charged 2 + NADPH <-> H+ + Mercury (uncharged) + NADP+  (cytosol)

599. 1,3-propanediol dehydrogenase (PPN13D)
   1,3-Propanediol + NAD+ <-> 3-Hydroxypropanal + H+ + NADH  (cytosol)

600. acyl-carrier protein synthase (ACPS1), EC 2.7.8.7
   Apoprotein + CoA -> ACP + H+ + Adenosine 3',5'-bisphosphate  (cytosol)

601. GTP cyclohydrolase I (GTPCI), EC 3.5.4.16
   GTP C10H12N5O14P3 + H2O -> 2-Amino-4-hydroxy-6-(erythro-1,2,3-trihydroxypropyl)dihydropteridine triphosphate + Formate + H+  (cytosol)

602. Dihydroneopterin triphosphate pyrophosphatase (DNTPPA), EC 3.6.1.67
   2-Amino-4-hydroxy-6-(erythro-1,2,3-trihydroxypropyl)dihydropteridine triphosphate + H2O -> Dihydroneopterin monophosphate + H+ + Diphosphate  (cytosol)

603. Dihydroneopterin monophosphate dephosphorylase (DNMPPA), EC 3.6.1, 3.6.1.-
   Dihydroneopterin monophosphate + H2O -> Dihydroneopterin + Phosphate  (cytosol)

604. dihydroneopterin aldolase (DHNPA)
   Dihydroneopterin -> 2 Amino 4 hydroxy 6 hydroxymethyl 7 8 dihydropteridine + Glycolaldehyde  (cytosol)

605. 2-amino-4-hydroxy-6-hydroxymethyldihydropteridine diphosphokinase (HPPK)
   2 Amino 4 hydroxy 6 hydroxymethyl 7 8 dihydropteridine + ATP C10H12N5O13P3 -> 2 Amino 4 hydroxy 6 hydroxymethyl 7 8 dihydropteridine diphosphate + AMP + H+  (cytosol)

606. Glycolaldehyde dehydrogenase (GCALDD), EC 1.2.1.21
   Glycolaldehyde + H2O + NAD+ -> Glycolate + 2 H+ + NADH  (cytosol)

607. hydroxyethylthiazole kinase (HETZK), EC 2.7.1.50
   4-Methyl-5-(2-hydroxyethyl)-thiazole + ATP C10H12N5O13P3 -> 4-Methyl-5-(2-phosphoethyl)-thiazole + ADP C10H12N5O10P2 + H+  (cytosol)

608. 4a-hydroxytetrahydrobiopterin dehydratase (HTHBPD)
   5678thh -> 78dhp + H2O  (cytosol)

609. NAD diphosphatase (NADDP), EC 3.6.1.22, 3.6.1.9
   H2O + NAD+ -> AMP + 2 H+ + NMN  (cytosol)

610. nicotinamide-nucleotide adenylyltransferase (NMNAT), EC 2.7.7.1, 2.7.7.18
   ATP C10H12N5O13P3 + H+ + NMN -> NAD+ + Diphosphate  (cytosol)

611. NAD kinase (NADK), EC 2.7.1.23
   ATP C10H12N5O13P3 + NAD+ -> ADP C10H12N5O10P2 + H+ + NADP+  (cytosol)

612. hydrogen dehydrogenase (HDH), EC 1.1.1.23
   Hydrogen + NAD+ <-> H+ + NADH  (cytosol)

613. hydrogen dehydrogenase menquinone (2 H+) (HDH4)
   Hydrogen [extracellular space] + 2 H+ [cytosol] + Menaquinone 7 [cytosol] -> 2 H+ [extracellular space] + Menaquinol 7 [cytosol]

614. 3R)-3-Hydroxydodecanoyl-[acyl-carrier-protein]:NADP+ oxidoreductase (HDDR5)
   3-oxododecanoyl-acp + H+ + NADPH -> R 3 Hydroxydodecanoyl acyl carrier protein C12H23O2X + NADP+  (cytosol)

615. (3R)-3-Hydroxydecanoyl-[acyl-carrier-protein]:NADP+ oxidoreductase (HDER4)
   3 Oxodecanoyl acyl carrier protein C10H17O2X + H+ + NADPH -> 3R 3 Hydroxydecanoyl acyl carrier protein C10H19O2X + NADP+  (cytosol)

616. (3R)-3-Hydroxypalmitoyl-[acyl-carrier-protein]:NADP+ oxidoreductase (HHDR7)
   3-oxohexadecanoyl-acp + H+ + NADPH -> R-3-hydroxypalmitoyl-acyl-carrierprotein- + NADP+  (cytosol)

617. (3R)-3-Hydroxyhexanoyl-[acyl-carrier-protein]:NADP+ oxidoreductase (HHYR2)
   3 Oxohexanoyl acyl carrier protein C6H9O2X + H+ + NADPH -> R 3 Hydroxyhexanoyl acp C6H11O2X + NADP+  (cytosol)

618. (3R)-3-Hydroxyoctanoyl-[acyl-carrier-protein]:NADP+ oxidoreductase (HOCR3)
   3-oxooctanoyl-acp + H+ + NADPH -> R-3-Hydroxyoctanoyl-acyl-carrier protein + NADP+  (cytosol)

619. (3R)-3-Hydroxyoctadecanoyl-[acyl-carrier-protein]:NADP+ oxidoreductase (HODR8)
   3 Oxooctadecanoyl acp + H+ + NADPH -> 3R 3 Hydroxyoctadecanoyl acyl carrier protein + NADP+  (cytosol)

620. 3R)-3-Hydroxytetradecanoyl-[acyl-carrier-protein]:NADP+ oxidoreductase (HTDR6)
   3 Oxotetradecanoyl acyl carrier protein C14H25O2X + H+ + NADPH -> 3R 3 Hydroxytetradecanoyl acyl carrier protein C14H27O2X + NADP+  (cytosol)

621. 3-hydroxybutyrate dehydrogenase (HBUTD)
   3hbut-R + NAD+ <-> Acetoacetate + H+ + NADH  (cytosol)

622. S-Formylglutathione hydrolase (FGLUTH)
   fglut-S + H2O -> Formate + Reduced glutathione + H+  (cytosol)

623. tartrate dehydrogenase (TARTRDH), EC 1.1.1.93
   NAD+ + tartr-L <-> H+ + NADH + Oxaloglycolate  (cytosol)

624. tartrate dehydrogenase (TARTRDH2), EC 1.1.1.93
   NAD+ + Meso Tartaric acid <-> H+ + NADH + Oxaloglycolate  (cytosol)

625. N-acetylmuramoyl-L-alanine amidase (AMAA), EC 3.5.1.28
   N-Acetyl-D-muramoyl-L-alanine + H2O -> N-Acetyl-D-muramoate + ala-L  (cytosol)

626. fatty-acid--CoA ligase (Iso-C14:0) (FACOAL140_ISO)
   ATP C10H12N5O13P3 + CoA + Fatty acid (Iso-C14:0) <-> AMP + Iso C140 CoA C35H58N7O17P3S1 + Diphosphate  (cytosol)

627. fatty-acid--CoA ligase (anteiso-C15:0) (FACOAL150_anteiso)
   ATP C10H12N5O13P3 + CoA + Fatty acid (Anteiso-C15:0) <-> AMP + Anteiso C150 CoA C36H60N7O17P3S1 + Diphosphate  (cytosol)

628. fatty-acid--CoA ligase (Iso-C15:0) (FACOAL150_ISO)
   ATP C10H12N5O13P3 + CoA + Fatty acid (Iso-C15:0) <-> AMP + Iso C150 CoA C36H60N7O17P3S1 + Diphosphate  (cytosol)

629. fatty-acid--CoA ligase (hexadecanoate) (FACOAL160), EC 6.2.1.3
   ATP C10H12N5O13P3 + CoA + Hexadecanoate (n-C16:0) <-> AMP + Palmitoyl-CoA (n-C16:0CoA) + Diphosphate  (cytosol)

630. fatty-acid--CoA ligase (Iso-C16:0) (FACOAL160_ISO)
   ATP C10H12N5O13P3 + CoA + Fatty acid (iso-C16:0) <-> AMP + Iso C160 CoA C37H62N7O17P3S1 + Diphosphate  (cytosol)

631. fatty-acid--CoA ligase (hexadecenoate) (FACOAL161)
   ATP C10H12N5O13P3 + CoA + Hexadecenoate (n-C16:1) <-> AMP + Hexadecenoyl-CoA (n-C16:1CoA) + Diphosphate  (cytosol)

632. fatty-acid--CoA ligase (Iso-C16:1) (FACOAL161_ISO)
   ATP C10H12N5O13P3 + CoA + Fatty acid (Iso-C16:1) <-> AMP + Iso C161 CoA C37H60N7O17P3S1 + Diphosphate  (cytosol)

633. fatty-acid--CoA ligase (anteiso-C17:0) (FACOAL170_anteiso)
   ATP C10H12N5O13P3 + CoA + Fatty acid (Anteiso-C17:0) <-> AMP + Anteiso C170 CoA C38H64N7O17P3S1 + Diphosphate  (cytosol)

634. fatty-acid--CoA ligase (Iso-C17:0) (FACOAL170_ISO)
   ATP C10H12N5O13P3 + CoA + Fatty acid (Iso-C17:0) <-> AMP + Iso C170 CoA C38H64N7O17P3S1 + Diphosphate  (cytosol)

635. fatty-acid--CoA ligase (anteiso-C17:1) (FACOAL171_anteiso)
   ATP C10H12N5O13P3 + CoA + Fatty acid (Anteiso-C17:1) <-> AMP + Anteiso C171 CoA C38H62N7O17P3S1 + Diphosphate  (cytosol)

636. fatty-acid--CoA ligase (Iso-C17:1) (FACOAL171_ISO)
   ATP C10H12N5O13P3 + CoA + Fatty acid (Iso-C17:1) <-> AMP + Iso C171 CoA C38H62N7O17P3S1 + Diphosphate  (cytosol)

637. fatty-acid--CoA ligase (octadecanoate) (FACOAL180), EC 6.2.1.3
   ATP C10H12N5O13P3 + CoA + Octadecanoate (n-C18:0) <-> AMP + Diphosphate + Stearyl CoA n C180CoA C39H66N7O17P3S  (cytosol)

638. fatty-acid--CoA ligase (octadecenoate) (FACOAL181)
   ATP C10H12N5O13P3 + CoA + Octadecenoate (n-C18:1) <-> AMP + Octadecenoyl-CoA (n-C18:1CoA) + Diphosphate  (cytosol)

639. 3-hydroxyacyl-CoA dehydrogenase (2-Methylacetoacetyl-CoA) (HACD8), EC 1.1.1.35
   (S)-3-Hydroxy-2-methylbutyryl-CoA + NAD+ <-> 2-Methyl-3-acetoacetyl-CoA + H+ + NADH  (cytosol)

640. 3-hydroxyacyl-CoA dehydrogenase (HACOADr)
   3-Hydroxy-2-methylpropanoate + NAD+ -> H+ + S Methylmalonate semialdehyde C4H5O3 + NADH  (cytosol)

641. methylmalonate-semialdehyde dehydrogenase (acylating) (MMSDHir)
   CoA + S Methylmalonate semialdehyde C4H5O3 + NAD+ -> CO2 + NADH + Propanoyl-CoA  (cytosol)

642. hydroxymethylglutaryl-CoA lyase (HMGL), EC 4.1.3.4
   Hydroxymethylglutaryl CoA -> Acetoacetate + Acetyl-CoA  (cytosol)

643. allantoicase (ALLTAH)
   Allantoate + H2O -> (-)-Ureidoglycolate + Urea  (cytosol)

644. Cytosine deaminase (CSND), EC 3.5.4.1
   Cytosine + H2O + H+ -> Ammonium + Uracil  (cytosol)

645. purine-nucleoside phosphatase (deoxyuridine) (DURIPP), EC 2.4.2.1, 2.4.2.2, 2.4.2.3
   Deoxyuridine + Phosphate <-> 2-Deoxy-D-ribose 1-phosphate + Uracil  (cytosol)

646. thymidine phosphorylase (TMDPP), EC 2.4.2.2, 2.4.2.4
   Phosphate + Thymidine <-> 2-Deoxy-D-ribose 1-phosphate + Thymine  (cytosol)

647. 5-Methylcytosine aminohydrolase (MCSNAH1r)
   5-Methylcytosine + H2O + H+ <-> Ammonium + Thymine  (cytosol)

648. pyrimidine-nucleoside phosphorylase (uracil) (PYNP2)
   Phosphate + Uridine <-> Alpha-D-Ribose 1-phosphate + Uracil  (cytosol)

649. pyrimidine-nucleoside phosphorylase (cytosine) (PYNP1r)
   Cytosine + Alpha-D-Ribose 1-phosphate <-> Cytidine + Phosphate  (cytosol)

650. uracil transport in/out via proton symport (URAt6)
   H+ [extracellular space] + Uracil [extracellular space] <-> H+ [cytosol] + Uracil [cytosol]

651. dITP pyrophosphatase (ITPASE)
   DITP(4-) + H2O -> DIMP C10H12N4O7P + Diphosphate  (cytosol)

652. orotidine-5'-phosphate decarboxylase (OMPDC), EC 4.1.1.23
   H+ + Orotidine 5'-phosphate -> CO2 + UMP  (cytosol)

653. XTP pyrophosphatase (XTPASE)
   H2O + XTP -> H+ + Diphosphate + Xanthosine 5'-phosphate  (cytosol)

654. adenylate kinase (ADK1), EC 2.7.4.3
   AMP + ATP C10H12N5O13P3 <-> 2 ADP C10H12N5O10P2  (cytosol)

655. guanylate kinase (aMP:gTP) (ADK3), EC 2.7.4.10, 2.7.4.4
   AMP + GTP C10H12N5O14P3 <-> ADP C10H12N5O10P2 + GDP C10H12N5O11P2  (cytosol)

656. adentylate kinase (ITP) (ADK4)
   AMP + ITP C10H11N4O14P3 <-> ADP C10H12N5O10P2 + IDP C10H11N4O11P2  (cytosol)

657. AMP nucleosidase (AMPN), EC 3.2.2.4
   AMP + H2O -> Adenine + Alpha-D-Ribose 5-phosphate  (cytosol)

658. bis(5'-nucleosyl)-tetraphosphatase (AP4AH), EC 3.6.1.41
   P1,P4-Bis(5'-adenosyl) tetraphosphate + H2O -> 2 ADP C10H12N5O10P2 + 2 H+  (cytosol)

659. Ap5A hydrolase (AP5AH), EC 3.6.1.61
   P1,P5-Bis(5'-adenosyl) pentaphosphate + H2O -> ADP C10H12N5O10P2 + ATP C10H12N5O13P3 + 2 H+  (cytosol)

660. Deoxyadenosine deaminase (DADA), EC 3.5.4.4
   dad-2 + H2O + H+ -> Deoxyinosine + Ammonium  (cytosol)

661. deoxyuridine kinase (ATP:Deoxyuridine) (DURIK1), EC 2.7.1.145, 2.7.1.21
   ATP C10H12N5O13P3 + Deoxyuridine -> ADP C10H12N5O10P2 + DUMP + H+  (cytosol)

662. Gp4G hydrolase (GP4GH)
   P1,P4-Bis(5'-guanosyl) tetraphosphate + H2O -> 2 GDP C10H12N5O11P2 + 2 H+  (cytosol)

663. guanine deaminase (GUAD), EC 3.5.4.3
   Guanine + H2O + H+ -> Ammonium + Xanthine  (cytosol)

664. nucleoside-diphosphate kinase (ATP:GDP) (NDPK1), EC 2.7.4.6
   ATP C10H12N5O13P3 + GDP C10H12N5O11P2 <-> ADP C10H12N5O10P2 + GTP C10H12N5O14P3  (cytosol)

665. thymidine kinase (ATP:thymidine) (TMDK1), EC 2.7.1.145, 2.7.1.21
   ATP C10H12N5O13P3 + Thymidine -> ADP C10H12N5O10P2 + DTMP + H+  (cytosol)

666. cardiolipin synthetase (CLPNS)
   cdpdag + pgly -> cdlp + CMP + H+  (cytosol)

667. GTP diphosphokinase (GTPDPK), EC 2.7.6.5
   ATP C10H12N5O13P3 + GTP C10H12N5O14P3 -> AMP + Guanosine 3'-diphosphate 5'-triphosphate + H+  (cytosol)

668. 2-nitropropane dioxygenase (NPPDO), EC 1.13.11.32, 1.13.12.16
   2 2-Nitropropane + O2 -> 2 Acetone + 2 H+ + 2 Nitrite  (cytosol)

669. phosphonoacetate hydrolase (PPACH)
   H2O + Phosphonoacetate -> Acetate + Phosphate  (cytosol)

670. polyphosphate kinase (PPIK)
   ATP C10H12N5O13P3 + Diphosphate -> ADP C10H12N5O10P2 + Inorganic triphosphate  (cytosol)

671. Pyrazinamidase (PYRZAM), EC 3.5.1.107
   H2O + Maleamate -> Maleate + Ammonium  (cytosol)

672. ATP synthase (four protons for one ATP) (ATPS4r), EC 3.6.3.14
   ADP C10H12N5O10P2 [cytosol] + 4 H+ [extracellular space] + Phosphate [cytosol] <-> ATP C10H12N5O13P3 [cytosol] + H2O [cytosol] + 3 H+ [cytosol]

673. NADH dehydrogenase (demethylmenaquinone-8 & 2.8 protons) (NADH8), EC 1.6.5.3
   2-Demethylmenaquinone 8 [cytosol] + 3.8 H+ [cytosol] + NADH [cytosol] -> 2-Demethylmenaquinol 8 [cytosol] + 2.8 H+ [extracellular space] + NAD+ [cytosol]

674. NAD(P) transhydrogenase (THD2), EC 1.6.1.1
   2 H+ [extracellular space] + NADH [cytosol] + NADP+ [cytosol] -> 2 H+ [cytosol] + NAD+ [cytosol] + NADPH [cytosol]

675. NAD transhydrogenase (THD5)
   NAD+ + NADPH -> NADH + NADP+  (cytosol)

676. exopolyphosphatase (EPPP)
   H2O + polypi -> H+ + Phosphate  (cytosol)

677. homoserine kinase (HSK), EC 2.7.1.39
   ATP C10H12N5O13P3 + hom-L -> ADP C10H12N5O10P2 + H+ + O-Phospho-L-homoserine  (cytosol)

678. threonine synthase (THRS), EC 4.2.3.1
   H2O + O-Phospho-L-homoserine -> Phosphate + thr-L  (cytosol)

679. L-threonine deaminase (THRD_L), EC 4.3.1.19
   thr-L -> 2-Oxobutanoate + Ammonium  (cytosol)

680. Piperidine-6-carboxylate dehydrogenase (P6CDH)
   1ppr6p + 2 H2O + NAD+ -> 2aadp + H+ + NADH  (cytosol)

681. succinyl-diaminopimelate desuccinylase (SDPDS), EC 3.5.1.18
   H2O + N-Succinyl-LL-2,6-diaminoheptanedioate -> 26dap-LL + Succinate  (cytosol)

682. diaminopimelate epimerase (DAPE), EC 5.1.1.7
   26dap-LL <-> Meso-2,6-Diaminoheptanedioate  (cytosol)

683. diaminopimelate decarboxylase (DAPDC), EC 4.1.1.20
   Meso-2,6-Diaminoheptanedioate + H+ -> CO2 + lys-L  (cytosol)

684. L-arabinose transport via ABC system (ARBabc), EC 3.6.3.17
   arab-L [extracellular space] + ATP C10H12N5O13P3 [cytosol] + H2O [cytosol] -> ADP C10H12N5O10P2 [cytosol] + arab-L [cytosol] + H+ [cytosol] + Phosphate [cytosol]

685. L-arginine transport via ABC system (ARGabc), EC 3.6.3.21
   arg-L [extracellular space] + ATP C10H12N5O13P3 [cytosol] + H2O [cytosol] -> ADP C10H12N5O10P2 [cytosol] + arg-L [cytosol] + H+ [cytosol] + Phosphate [cytosol]

686. ATP synthase (four protons for one ATP) (ATPS4)
   ADP C10H12N5O10P2 [cytosol] + 4 H+ [extracellular space] + Phosphate [cytosol] -> ATP C10H12N5O13P3 [cytosol] + H2O [cytosol] + 3 H+ [cytosol]

687. benzoate transport in/out via proton symport (BZt6)
   Benzoate [extracellular space] + H+ [extracellular space] <-> Benzoate [cytosol] + H+ [cytosol]

688. calcium efflux  via ABC system (CA2abc1), EC 3.6.3, 3.6.3.8
   ATP C10H12N5O13P3 [cytosol] + Calcium [cytosol] + H2O [cytosol] -> ADP C10H12N5O10P2 [cytosol] + Calcium [extracellular space] + H+ [cytosol] + Phosphate [cytosol]

689. cobalt transport in/out via permease (no H+) (COBALTt5)
   Co2+ [cytosol] <-> Co2+ [extracellular space]

690. chromate transport in/out via proton symport (CRO4t6)
   Chromate [extracellular space] + H+ [extracellular space] <-> Chromate [cytosol] + H+ [cytosol]

691. iron (III) transport via ABC system (FE3abc), EC 3.6.3.30
   ATP C10H12N5O13P3 [cytosol] + Iron (Fe3+) [extracellular space] + H2O [cytosol] -> ADP C10H12N5O10P2 [cytosol] + Iron (Fe3+) [cytosol] + H+ [cytosol] + Phosphate [cytosol]

692. D-fructose transport via ABC system (FRUabc)
   ATP C10H12N5O13P3 [cytosol] + D-Fructose [extracellular space] + H2O [cytosol] -> ADP C10H12N5O10P2 [cytosol] + D-Fructose [cytosol] + H+ [cytosol] + Phosphate [cytosol]

693. fructokinase (FRUK)
   ATP C10H12N5O13P3 + D-Fructose -> ADP C10H12N5O10P2 + D-Fructose 6-phosphate + H+  (cytosol)

694. L-isoleucine transport via ABC system (ILEabc)
   ATP C10H12N5O13P3 [cytosol] + H2O [cytosol] + ile-L [extracellular space] -> ADP C10H12N5O10P2 [cytosol] + H+ [cytosol] + ile-L [cytosol] + Phosphate [cytosol]

695. L-leucine transport via ABC system (LEUabc)
   ATP C10H12N5O13P3 [cytosol] + H2O [cytosol] + leu-L [extracellular space] -> ADP C10H12N5O10P2 [cytosol] + H+ [cytosol] + leu-L [cytosol] + Phosphate [cytosol]

696. manganese transport via ABC system (MNabc), EC 3.6.3.35
   ATP C10H12N5O13P3 [cytosol] + H2O [cytosol] + Manganese [extracellular space] -> ADP C10H12N5O10P2 [cytosol] + H+ [cytosol] + Manganese [cytosol] + Phosphate [cytosol]

697. nitrate transport via ABC system (NO3abc)
   ATP C10H12N5O13P3 [cytosol] + H2O [cytosol] + Nitrate [extracellular space] -> ADP C10H12N5O10P2 [cytosol] + H+ [cytosol] + Nitrate [cytosol] + Phosphate [cytosol]

698. O2 transport in via diffusion (O2t)
   O2 [extracellular space] <-> O2 [cytosol]

699. phosphate transport in/out via proton symporter (PIt6)
   H+ [extracellular space] + Phosphate [extracellular space] <-> H+ [cytosol] + Phosphate [cytosol]

700. inorganic diphosphatase (one proton translocation) (PPA_1), EC 3.6.1.1
   H2O [cytosol] + Diphosphate [cytosol] -> H+ [extracellular space] + 2 Phosphate [cytosol]

701. D-ribose transport via ABC system (RIBabc), EC 3.6.3.17
   ATP C10H12N5O13P3 [cytosol] + H2O [cytosol] + rib-D [extracellular space] -> ADP C10H12N5O10P2 [cytosol] + H+ [cytosol] + Phosphate [cytosol] + rib-D [cytosol]

702. sulfate transport via ABC system (SULabc), EC 3.6.3.25
   ATP C10H12N5O13P3 [cytosol] + H2O [cytosol] + Sulfate [extracellular space] -> ADP C10H12N5O10P2 [cytosol] + H+ [cytosol] + Phosphate [cytosol] + Sulfate [cytosol]

703. sulfate adenylyltransferase (SADT2), EC 2.7.7.4
   ATP C10H12N5O13P3 + GTP C10H12N5O14P3 + H2O + Sulfate -> Adenosine 5'-phosphosulfate + GDP C10H12N5O11P2 + Phosphate + Diphosphate  (cytosol)

704. thiosulfate transport via ABC system (TSULabc), EC 3.6.3.25
   ATP C10H12N5O13P3 [cytosol] + H2O [cytosol] + Thiosulfate [extracellular space] -> ADP C10H12N5O10P2 [cytosol] + H+ [cytosol] + Phosphate [cytosol] + Thiosulfate [cytosol]

705. L-valine transport via ABC system (VALabc)
   ATP C10H12N5O13P3 [cytosol] + H2O [cytosol] + val-L [extracellular space] -> ADP C10H12N5O10P2 [cytosol] + H+ [cytosol] + Phosphate [cytosol] + val-L [cytosol]

706. L-aspartate transport in via proton symport (ASPt2)
   asp-L [extracellular space] + H+ [extracellular space] -> asp-L [cytosol] + H+ [cytosol]

707. butanesulfonate transport via ABC system (BUTSabc)
   ATP C10H12N5O13P3 [cytosol] + Butanesulfonate [extracellular space] + H2O [cytosol] -> ADP C10H12N5O10P2 [cytosol] + Butanesulfonate C4H9O3S [cytosol] + H+ [cytosol] + Phosphate [cytosol]

708. FMN-dependent monooxygenase (butanesulfonate) (FDMO2), EC 1.14.14.34, 1.14.14.5, 1.14.14.
   Butanesulfonate C4H9O3S + Flavin mononucleotide reduced + O2 -> Butanal + FMN + H2O + H+ + Sulfite  (cytosol)

709. CO2 transport out via diffusion (CO2t)
   CO2 [extracellular space] <-> CO2 [cytosol]

710. ethanesulfonate transport via ABC system (ETHSabc)
   ATP C10H12N5O13P3 [cytosol] + Ethanesulfonate [extracellular space] + H2O [cytosol] -> ADP C10H12N5O10P2 [cytosol] + Ethanesulfonate C2H5O3S [cytosol] + H+ [cytosol] + Phosphate [cytosol]

711. FMN-dependent monooxygenase (ethanesulfonate) (FDMO1)
   Ethanesulfonate C2H5O3S + Flavin mononucleotide reduced + O2 -> Acetaldehyde + FMN + H2O + H+ + Sulfite  (cytosol)

712. ethanol transport in/out via diffusion (ETOHt1)
   Ethanol [extracellular space] <-> Ethanol [cytosol]

713. L-glutamine transport via ABC system (GLNabc), EC 3.6.3.21
   ATP C10H12N5O13P3 [cytosol] + gln-L [extracellular space] + H2O [cytosol] -> ADP C10H12N5O10P2 [cytosol] + gln-L [cytosol] + H+ [cytosol] + Phosphate [cytosol]

714. sn-Glycerol 3-phosphate transport via ABC system (GLYC3Pabc), EC 3.6.3.20
   ATP C10H12N5O13P3 [cytosol] + Glycerol 3-phosphate [extracellular space] + H2O [cytosol] -> ADP C10H12N5O10P2 [cytosol] + Glycerol 3-phosphate [cytosol] + H+ [cytosol] + Phosphate [cytosol]

715. H2O transport via diffusion (H2Ot5)
   H2O [extracellular space] <-> H2O [cytosol]

716. hexanesulfonate transport via ABC system (HEXSabc)
   ATP C10H12N5O13P3 [cytosol] + H2O [cytosol] + Hexanesulfonate [extracellular space] -> ADP C10H12N5O10P2 [cytosol] + H+ [cytosol] + Hexanesulfonate C6H13O3S [cytosol] + Phosphate [cytosol]

717. FMN-dependent monooxygenase (hexanesulfonate) (FDMO3)
   Flavin mononucleotide reduced + Hexanesulfonate C6H13O3S + O2 -> FMN + H2O + H+ + Hexanal C6H12O + Sulfite  (cytosol)

718. Homoserine efflux (HOMt)
   H+ [extracellular space] + hom-L [cytosol] -> H+ [cytosol] + hom-L [extracellular space]

719. Isethionate transport via ABC system (ISTNTabc)
   ATP C10H12N5O13P3 [cytosol] + H2O [cytosol] + Isethionate [extracellular space] -> ADP C10H12N5O10P2 [cytosol] + H+ [cytosol] + Isethionate C2H5O4S [cytosol] + Phosphate [cytosol]

720. FMN-dependent monooxygenase (isethionate) (FDMO6)
   Flavin mononucleotide reduced + Isethionate C2H5O4S + O2 -> FMN + Glycolaldehyde + H2O + H+ + Sulfite  (cytosol)

721. L-methionine transport via ABC system (METabc)
   ATP C10H12N5O13P3 [cytosol] + H2O [cytosol] + met-L [extracellular space] -> ADP C10H12N5O10P2 [cytosol] + H+ [cytosol] + met-L [cytosol] + Phosphate [cytosol]

722. D-methionine transport via ABC system (METDabc)
   ATP C10H12N5O13P3 [cytosol] + H2O [cytosol] + met-D [extracellular space] -> ADP C10H12N5O10P2 [cytosol] + H+ [cytosol] + met-D [cytosol] + Phosphate [cytosol]

723. molybdate transport via ABC system (MOBDabc), EC 3.6.3.29
   ATP C10H12N5O13P3 [cytosol] + H2O [cytosol] + Molybdate [extracellular space] -> ADP C10H12N5O10P2 [cytosol] + H+ [cytosol] + Molybdate [cytosol] + Phosphate [cytosol]

724. MOPS transport via ABC system (MOPSabc)
   ATP C10H12N5O13P3 [cytosol] + H2O [cytosol] + MOPS [extracellular space] -> ADP C10H12N5O10P2 [cytosol] + H+ [cytosol] + MOPS C7H14NO4S [cytosol] + Phosphate [cytosol]

725. sodium proton antiporter (H:NA is 2) (NAt3_2)
   2 H+ [extracellular space] + Sodium [cytosol] -> 2 H+ [cytosol] + Sodium [extracellular space]

726. ammonium transport via diffusion (NH4t)
   Ammonium [extracellular space] <-> Ammonium [cytosol]

727. phosphate transport via ABC system (PIabc), EC 3.6.3.27
   ATP C10H12N5O13P3 [cytosol] + H2O [cytosol] + Phosphate [extracellular space] -> ADP C10H12N5O10P2 [cytosol] + H+ [cytosol] + 2 Phosphate [cytosol]

728. phosphonate transport via ABC system (PPNabc)
   ATP C10H12N5O13P3 [cytosol] + H2O [cytosol] + ppn [extracellular space] -> ADP C10H12N5O10P2 [cytosol] + H+ [cytosol] + Phosphate [cytosol] + ppn [cytosol]

729. putrescine transport via ABC system (PTRCabc), EC 3.6.3.31
   ATP C10H12N5O13P3 [cytosol] + H2O [cytosol] + Putrescine [extracellular space] -> ADP C10H12N5O10P2 [cytosol] + H+ [cytosol] + Phosphate [cytosol] + Putrescine [cytosol]

730. spermidine transport via ABC system (SPMDabc), EC 3.6.3.31
   ATP C10H12N5O13P3 [cytosol] + H2O [cytosol] + Spermidine [extracellular space] -> ADP C10H12N5O10P2 [cytosol] + H+ [cytosol] + Phosphate [cytosol] + Spermidine [cytosol]

731. sulfoacetate transport via ABC system (SULAabc)
   ATP C10H12N5O13P3 [cytosol] + H2O [cytosol] + Sulfoacetate [extracellular space] -> ADP C10H12N5O10P2 [cytosol] + H+ [cytosol] + Phosphate [cytosol] + Sulfoacetate C2H2O5S [cytosol]

732. FMN-dependent monooxygenase (sulfoacetate) (FDMO5)
   Flavin mononucleotide reduced + O2 + Sulfoacetate C2H2O5S -> FMN + Glyoxylate + H2O + H+ + Sulfite  (cytosol)

733. ATP maintenance requirment (ATPM), EC 3.6.1.15, 3.6.1.3, 3.6.1.5
   ATP C10H12N5O13P3 + H2O -> ADP C10H12N5O10P2 + H+ + Phosphate  (cytosol)

734. carbonate dehydratase (HCO3 equilibration reaction) (HCO3E), EC 4.2.1.1
   CO2 + H2O <-> H+ + Bicarbonate  (cytosol)

735. Cyanate aminohydrolase (CYNTAH), EC 4.2.1.104
   Cyanate + 3 H+ + Bicarbonate -> 2 CO2 + Ammonium  (cytosol)

736. Selenophosphate synthase (SELNPS), EC 2.7.9.3
   ATP C10H12N5O13P3 + H2O + Selenide -> AMP + Phosphate + Selenophosphate  (cytosol)

737. superoxide dismutase (SOD)
   2 H+ + 2 o2- -> Hydrogen peroxide + O2  (cytosol)

738. 3-isopropylmalate dehydratase (IPPMIa), EC 4.2.1.33
   3-Carboxy-2-hydroxy-4-methylpentanoate <-> 2-Isopropylmaleate + H2O  (cytosol)

739. GTP cyclohydrolase II (GTPCII)
   GTP C10H12N5O14P3 + 3 H2O -> 2 5 Diamino 6 hydroxy 4 5 phosphoribosylamino pyrimidine + Formate + 2 H+ + Diphosphate  (cytosol)

740. diaminohydroxyphosphoribosylaminopyrimidine deaminase (DHPPDA2), EC 3.5.4.26
   2 5 Diamino 6 hydroxy 4 5 phosphoribosylamino pyrimidine + H2O + H+ -> 5-Amino-6-(5'-phosphoribosylamino)uracil + Ammonium  (cytosol)

741. 5-amino-6-(5-phosphoribosylamino)uracil reductase (APRAUR), EC 1.1.1.193
   5-Amino-6-(5'-phosphoribosylamino)uracil + H+ + NADPH -> 5-Amino-6-(5'-phosphoribitylamino)uracil + NADP+  (cytosol)

742. pyrimidine phosphatase (PMDPHT), EC 3.1.3.-, 3.1.3.104
   5-Amino-6-(5'-phosphoribitylamino)uracil + H2O -> 4-(1-D-Ribitylamino)-5-aminouracil + Phosphate  (cytosol)

743. hydroxymethylpyrimidine kinase (ATP) (HMPK1), EC 2.7.1.49
   4-Amino-5-hydroxymethyl-2-methylpyrimidine + ATP C10H12N5O13P3 -> 4-Amino-2-methyl-5-phosphomethylpyrimidine + ADP C10H12N5O10P2 + H+  (cytosol)

744. hydroxymethylpyrimidine kinase (GTP) (HMPK4)
   4-Amino-5-hydroxymethyl-2-methylpyrimidine + GTP C10H12N5O14P3 -> 4-Amino-2-methyl-5-phosphomethylpyrimidine + GDP C10H12N5O11P2 + H+  (cytosol)

745. nicotinamidase (NNAM), EC 3.5.1.19
   H2O + Nicotinamide -> Nicotinate + Ammonium  (cytosol)

746. Hydrolase Class ( RXN R02973) (PNTEH), EC 3.5.1.92
   H2O + Pantetheine -> Cysteamine + (R)-Pantothenate  (cytosol)

747. cadmium transport out via ABC system (CD2abc1), EC 3.6.3.3, 3.6.3.46
   ATP C10H12N5O13P3 [cytosol] + Cadmium [cytosol] + H2O [cytosol] -> ADP C10H12N5O10P2 [cytosol] + Cadmium [extracellular space] + H+ [cytosol] + Phosphate [cytosol]

748. cadmium transport in via ABC system (CD2abc2), EC 3.6.3.46
   ATP C10H12N5O13P3 [cytosol] + Cadmium [extracellular space] + H2O [cytosol] -> ADP C10H12N5O10P2 [cytosol] + Cadmium [cytosol] + H+ [cytosol] + Phosphate [cytosol]

749. cadminum transport out via antiport (CD2t4)
   Cadmium [cytosol] + H+ [extracellular space] + Potassium [extracellular space] -> Cadmium [extracellular space] + H+ [cytosol] + Potassium [cytosol]

750. potassium transport in/out via proton symport (Kt6)
   H+ [extracellular space] + Potassium [extracellular space] <-> H+ [cytosol] + Potassium [cytosol]

751. ammonium transport out via K+ antiport (NH4t3)
   Potassium [cytosol] + Ammonium [extracellular space] -> Potassium [extracellular space] + Ammonium [cytosol]

752. cobalt transport out via proton antiporter (COBALTt4)
   Co2+ [cytosol] + H+ [extracellular space] + Potassium [extracellular space] -> Co2+ [extracellular space] + H+ [cytosol] + Potassium [cytosol]

753. zinc transport out via antiport (ZN2t4)
   H+ [extracellular space] + Potassium [extracellular space] + Zinc [cytosol] -> H+ [cytosol] + Potassium [cytosol] + Zinc [extracellular space]

754. zinc transport in via ABC system (ZN2abc2)
   ATP C10H12N5O13P3 [cytosol] + H2O [cytosol] + Zinc [extracellular space] -> ADP C10H12N5O10P2 [cytosol] + H+ [cytosol] + Phosphate [cytosol] + Zinc [cytosol]

755. Copper transport via ABC system (Cuabc), EC 3.6.3.4
   ATP C10H12N5O13P3 [cytosol] + Copper [extracellular space] + H2O [cytosol] -> ADP C10H12N5O10P2 [cytosol] + Copper [cytosol] + H+ [cytosol] + Phosphate [cytosol]

756. Copper export via ATPase (Cut1), EC 3.6.3, 3.6.3.4
   ATP C10H12N5O13P3 [cytosol] + Copper [cytosol] + H2O [cytosol] -> ADP C10H12N5O10P2 [cytosol] + Copper [extracellular space] + H+ [cytosol] + Phosphate [cytosol]

757. magnesium transport via ABC system (MG2abc), EC 3.6.3.2
   ATP C10H12N5O13P3 [cytosol] + H2O [cytosol] + Magnesium [extracellular space] -> ADP C10H12N5O10P2 [cytosol] + H+ [cytosol] + Magnesium [cytosol] + Phosphate [cytosol]

758. magnesium transport in/out via permease (no H+) (MGt5)
   Magnesium [cytosol] <-> Magnesium [extracellular space]

759. nickel transport via ABC system (NIabc), EC 3.6.3.24
   ATP C10H12N5O13P3 [cytosol] + H2O [cytosol] + Nickel [extracellular space] -> ADP C10H12N5O10P2 [cytosol] + H+ [cytosol] + Nickel [cytosol] + Phosphate [cytosol]

760. nickel transport in/out via permease (no H+) (NIt5)
   Nickel [cytosol] <-> Nickel [extracellular space]

Boundary reactions, extracellular space, enters the system: Citrate; Fe2+; Iron (Fe3+); Ammonium; O2; Phosphate; Sulfate.

Boundary reactions, extracellular space, leaves the system: CO2; mal-L.

Boundary reactions, extracellular space, both ways: H+; Hydrogen; H2O.